One subsystem of SRR9275470.asm1 (Gibbons-Lab/2021_microbiome_course_data), a genome-scale metabolic model of an organism or community that the file does not name: 12 reactions and 15 genes.
The model file names no subsystems; reactions are grouped by the subsystem or pathway that their identifiers have in BiGG, VMH, KEGG or MetaCyc, so a group may be only a fragment of its pathway.

1. 4-hydroxy-L-threonine aldolase
   4-Hydroxy-L-threonine <=> Glycolaldehyde + Glycine  (cytosol)

2. Glycine hydroxymethyltransferase, reversible, EC 2.1.2.1
   L-Serine + 5,6,7,8-Tetrahydrofolate <=> Glycine + H2O + 5,10-Methylenetetrahydrofolate  (cytosol)
   Genes: k141_42_56

3. (S)-alpha-hydroxyglutarate dehydrogenase, EC 1.1.1.272, 1.1.1.399
   (S)-2-Hydroxyglutarate + NAD+ <=> 2-Oxoglutarate + H+ + NADH  (cytosol)
   Genes: k141_128_22

4. Glycerate kinase, EC 2.7.1.165, 2.7.1.31
   ATP + (R)-Glycerate => D-Glycerate 2-phosphate + ADP + H+  (cytosol)
   Genes: k141_97_59

5. Homoserine dehydrogenase  NADH   irreversible, EC 1.1.1.3
   L-Aspartate 4-semialdehyde + H+ + NADH => L-Homoserine + NAD+  (cytosol)
   Genes: k141_70_19

6. Phosphoglycerate dehydrogenase, EC 1.1.1.95
   3-Phospho-D-glycerate + NAD+ => 3-Phosphohydroxypyruvate + H+ + NADH  (cytosol)
   Genes: k141_124_2 or k141_128_22 or k141_78_32 or (k141_128_22 and k141_78_32)

7. Phosphoserine transaminase, EC 2.6.1.52
   3-Phosphohydroxypyruvate + L-Glutamate => 2-Oxoglutarate + O-Phospho-L-serine  (cytosol)
   Genes: k141_90_11

8. Phosphoserine phosphatase (L-serine), EC 3.1.3.3
   H2O + O-Phospho-L-serine => Phosphate + L-Serine  (cytosol)
   Genes: k141_29_58 or k141_99_41 or (k141_114_32 and k141_29_58)

9. L-serine deaminase, EC 4.3.1.15, 4.3.1.17, 4.3.1.19
   L-Serine => Ammonium + Pyruvate  (cytosol)
   Genes: k141_42_41 or k141_77_2

10. Phospho-L-serine phosphatase (periplasmic), EC 3.1.3.3
   H2O + O-Phospho-L-serine => Phosphate + L-Serine  (periplasm)
   Genes: k141_98_51

11. D-serine deaminase, EC 4.3.1.18
   D-Serine => Ammonium + Pyruvate  (cytosol)
   Genes: k141_42_41

12. L-threonine dehydrogenase, EC 1.1.1.103
   NAD+ + L-Threonine => L-2-Amino-3-oxobutanoate + H+ + NADH  (cytosol)
   Genes: k141_64_194 or k141_90_26

Subsystem: Glycine and Serine Metabolism